Folate Metabolism in Homo sapiens
Subsystem of A549_ATCC_Zielinski_2017_core (PhysiCelldFBA/dfba_sbml_models), a genome-scale metabolic model of Homo sapiens. It holds 5 reactions and 6 genes.
The model file names no subsystems; reactions are grouped by the subsystem or pathway that their identifiers have in BiGG, VMH, KEGG or MetaCyc, so a group may be only a fragment of its pathway.

reaction | equation | compartment | EC | gene rule | PMID
MTHFD: methylenetetrahydrofolate dehydrogenase (NADP) | 5,10-Methylenetetrahydrofolate + NADP+ <-> 5,10-Methenyltetrahydrofolate + NADPH | cytosol | 1.5.1.5 | MTHFD1 | -
MTHFC: methenyltetrahydrofolate cyclohydrolase | H2O + 5,10-Methenyltetrahydrofolate <-> 10-Formyltetrahydrofolate + H+ | cytosol | 1.5.1.15, 3.5.4.9 | MTHFD1 or MTHFD2L or MTHFD2P1 | -
FTHFDH: formyltetrahydrofolate dehydrogenase | 10-Formyltetrahydrofolate + H2O + NADP+ -> CO2 + H+ + NADPH + 5,6,7,8-Tetrahydrofolate | cytosol | 1.5.1.6 | ALDH1L1 | -
MTHFD2m: methylenetetrahydrofolate dehydrogenase (NAD), mitochondrial | 5,10-Methylenetetrahydrofolate + NAD+ -> 5,10-Methenyltetrahydrofolate + NADH | mitochondrion | 1.5.1.15 | MTHFD2 | -
MTHFCm: methenyltetrahydrifikate cyclohydrolase, mitochondrial | H2O + 5,10-Methenyltetrahydrofolate <-> 10-Formyltetrahydrofolate + H+ | mitochondrion | 1.5.1.15, 3.5.4.9 | MTHFD1L or MTHFD2 | -